One subsystem of Path2Models BMID000000140993, a genome-scale metabolic model of Planctomyces brasiliensis (strain ATCC 49424 / DSM 5305 / JCM 21570 / NBRC 103401 / IFAM 1448): 4 reactions and 3 genes.
The model assigns no subsystems; reactions are grouped by the KEGG pathway of their KEGG reaction, so a group may be only a fragment of its pathway. Arrows are two-way because the pipeline did not curate directions.

reaction | equation | compartment | EC | gene rule | PMID
Geranylgeranyl-diphosphate:geranylgeranyl-diphosphate geranylgeranyltransferase | 2 Geranylgeranyl diphosphate <=> diphosphate(3-) + (1R,2R,3R)-prephytoene diphosphate | intracellular | 2.5.1.32, 2.5.1.99 | Plabr_0571 or MetaCyc_GH5Q_580_MONOMER | -
prephytoene diphosphate:geranylgeranyl-diphosphate geranylgeranyltransferase | diphosphate(3-) + 15-cis-phytoene <=> (1R,2R,3R)-prephytoene diphosphate | intracellular | 2.5.1.32 | Plabr_0571 or MetaCyc_GH5Q_580_MONOMER | -
prephytoene diphosphate:geranylgeranyl-diphosphate geranylgeranyltransferase | diphosphate(3-) + all-trans-phytoene <=> (1R,2R,3R)-prephytoene diphosphate | intracellular | 2.5.1.32, 2.5.1.99 | Plabr_0571 | -
farnesyl-diphosphate:farnesyl-diphosphate farnesyltransferase | 2 Farnesyl diphosphate <=> diphosphate(3-) + presqualene diphosphate | intracellular | 2.5.1.-, 2.5.1.103, 2.5.1.21, 2.5.1.96 | MetaCyc_GH5Q_3560_MONOMER | -

Genes: Plabr_0571, MetaCyc_GH5Q_580_MONOMER, MetaCyc_GH5Q_3560_MONOMER

Subsystem: Carotenoid biosynthesis